Valine, leucine and isoleucine degradation in an organism or community that the file does not name
Subsystem of M_xanthus_model_V3_hdca (BondonMickael/M_xanthus-E_coli-Predation), a genome-scale metabolic model of an organism or community that the file does not name. It holds 25 reactions and 32 genes.
The model file names no subsystems; reactions are grouped by the subsystem or pathway that their identifiers have in BiGG, VMH, KEGG or MetaCyc, so a group may be only a fragment of its pathway.

- ATP + H2CO3 + Propionyl-CoA -> ADP + H+ + D-methylmalonyl-CoA + Phosphate in the cytosol. Propanoyl-CoA:carbon-dioxide ligase (ADP-forming) (EC 6.4.1.3), encoded by MXAN_1111 and MXAN_1113. Rhea 23723; KEGG R01859; MetaNetX MNXR103100.
- L-methylmalonyl-CoA <-> D-methylmalonyl-CoA in the cytosol. Methylmalonyl-CoA epimerase [c] (EC 5.1.99.1), encoded by MXAN_3575. KEGG R02765; MetaNetX MNXR101657.
- 2-methyl-3-hydroxy-butyryl-CoA + NAD <-> 2-Methylacetoacetyl-CoA + H+ + NADH in the cytosol. (2S,3S)-3-hydroxy-2-methylbutanoyl-CoA:NAD+ oxidoreductase (EC 1.1.1.35, 1.1.1.178), encoded by MXAN_5371 and MXAN_5136 and MXAN_3800 and MXAN_6987. Rhea 13284; KEGG R04203; MetaNetX MNXR100550.
- Acetyl-CoA + Propionyl-CoA <-> 2-Methylacetoacetyl-CoA + CoA in the cytosol. acetyl-CoA:propanoyl-CoA 2-C-acetyltransferase [c] (EC 2.3.1.16, 2.3.1.9), encoded by (MXAN_3791 and MXAN_5372 and MXAN_2963 and MXAN_5883) or MXAN_5135. Rhea 30722; KEGG R00927; MetaNetX MNXR95195.
- Dihydrolipoamide + Isobutyryl-CoA <-> S-(2-Methylpropionyl)-dihydrolipoamide + CoA in the cytosol. 2-methylpropanoyl-CoA:enzyme N6-(dihydrolipoyl)lysine S-(2-methylpropanoyl)transferase [c] (EC 2.3.1.168), encoded by MXAN_3454 and MXAN_6743 and MXAN_4217. Rhea 18868; KEGG R02662; MetaNetX MNXR107649, MNXR97451.
- 2-Methyl-1-hydroxypropyl-TPP + Lipoamide <-> S-(2-Methylpropionyl)-dihydrolipoamide + TPP in the cytosol. rxn07431 (EC 1.2.4.4), encoded by MXAN_4564 and MXAN_4565. KEGG R07600; MetaNetX MNXR111208, MNXR142260.
- 3MOP + H+ + TPP <-> 2-Methyl-1-hydroxybutyl-TPP + CO2 in the cytosol. rxn07434 (EC 1.2.4.4), encoded by MXAN_4564 and MXAN_4565. KEGG R07603; MetaNetX MNXR101697, MNXR142263.
- 2-Methyl-1-hydroxybutyl-TPP + Lipoamide <-> S-(2-Methylbutanoyl)-dihydrolipoamide-E + TPP in the cytosol. rxn07435 (EC 1.2.4.4), encoded by MXAN_4564 and MXAN_4565. KEGG R07604; MetaNetX MNXR142264, MNXR111210.
- 2-Methylbutyryl-CoA + Dihydrolipoamide <-> S-(2-Methylbutanoyl)-dihydrolipoamide-E + CoA in the cytosol. (S)-2-methylbutanoyl-CoA:enzyme N6-(dihydrolipoyl)lysine S-(2-methylbutanoyl)transferase [c] (EC 2.3.1.168), encoded by MXAN_3454 and MXAN_6743 and MXAN_4217. KEGG R03174; MetaNetX MNXR108002, MNXR135216.
- 3-Methyl-1-hydroxybutyl-TPP + Lipoamide <-> S-(3-Methylbutanoyl)-dihydrolipoamide-E + TPP in the cytosol. rxn07433 (EC 1.2.4.4), encoded by MXAN_4564 and MXAN_4565. KEGG R07602; MetaNetX MNXR111209, MNXR142262.
- Dihydrolipoamide + Isovaleryl-CoA <-> S-(3-Methylbutanoyl)-dihydrolipoamide-E + CoA in the cytosol. 3-methylbutanoyl-CoA:enzyme N6-(dihydrolipoyl)lysine S-(3-methylbutanoyl)transferase [c] (EC 2.3.1.168), encoded by MXAN_3454 and MXAN_6743 and MXAN_4217. KEGG R04097; MetaNetX MNXR108654, MNXR142209.
- 3-Methyl-2-oxobutanoate + H+ + TPP <-> 2-Methyl-1-hydroxypropyl-TPP + CO2 in the cytosol. rxn07430 (EC 1.2.4.4), encoded by MXAN_4564 and MXAN_4565. KEGG R07599; MetaNetX MNXR101693, MNXR142259.
- 4MOP + H+ + TPP <-> 3-Methyl-1-hydroxybutyl-TPP + CO2 in the cytosol. rxn07432 (EC 1.2.4.4), encoded by MXAN_4564 and MXAN_4565. KEGG R07601; MetaNetX MNXR101698, MNXR142261.
- HMG-CoA <-> 3-Methylglutaconyl-CoA + H2O in the cytosol. (S)-3-Hydroxy-3-methylglutaryl-CoA hydro-lyase (trans-3-methylglutaconyl-CoA-forming) [c] (EC 4.2.1.18), encoded by MXAN_3757 and MXAN_5593. Rhea 21539; KEGG R02085; MetaNetX MNXR107307.
- 2-Oxoglutarate + L-Isoleucine <-> 3MOP + L-Glutamate in the cytosol. L-Isoleucine:2-oxoglutarate aminotransferase (EC 2.6.1.42), encoded by MXAN_2987. Rhea 24804; KEGG R02199; MetaNetX MNXR96228.
- 2-Oxoglutarate + L-Valine <-> 3-Methyl-2-oxobutanoate + L-Glutamate in the cytosol. L-Valine:2-oxoglutarate aminotransferase (EC 2.6.1.42, 2.6.1.6), encoded by MXAN_2987. Rhea 24816; KEGG R01214; MetaNetX MNXR96230.
- H2O + NAD + L-Valine <-> 3-Methyl-2-oxobutanoate + H+ + NADH + NH3 in the cytosol. L-Valine:NAD+ oxidoreductase(deaminating) (EC 1.4.1.23, 1.4.1.9, 1.4.1.-), encoded by MXAN_1074. Rhea 30766; KEGG R01434; MetaNetX MNXR105183.
- 2-Oxoglutarate + L-Leucine <-> 4MOP + L-Glutamate in the cytosol. L-Leucine:2-oxoglutarate aminotransferase (EC 2.6.1.42, 2.6.1.67, 2.6.1.6), encoded by MXAN_2987. Rhea 18324; KEGG R01090; MetaNetX MNXR96229.
- H2O + L-Leucine + NAD <-> 4MOP + H+ + NADH + NH3 in the cytosol. L-leucine:NAD+ oxidoreductase(deaminating) (EC 1.4.1.9), encoded by MXAN_1074. Rhea 12223; KEGG R01088; MetaNetX MNXR101096.
- Methacrylyl-CoA + H2O <-> (S)-3-Hydroxyisobutyryl-CoA in the cytosol. (S)-3-Hydroxyisobutyryl-CoA hydro-lyase (EC 4.2.1.17), encoded by MXAN_2712 and MXAN_5371 and MXAN_2034 and MXAN_6608 and MXAN_5549 and MXAN_6987 and MXAN_7157. KEGG R04224; MetaNetX MNXR138263.
- H2O + (S)-3-Hydroxyisobutyryl-CoA -> 3-Hydroxyisobutyrate + CoA + H+ in the cytosol. (S)-3-Hydroxyisobutyryl-CoA hydrolase (EC 3.1.2.4), encoded by MXAN_2698. Rhea 31254; KEGG R05064; MetaNetX MNXR138516, MNXR137943.
- 2-methyl-3-hydroxy-butyryl-CoA <-> Tiglyl-CoA + H2O in the cytosol. (2S,3S)-3-Hydroxy-2-methylbutanoyl-CoA hydro-liase (EC 4.2.1.17), encoded by MXAN_2712 and MXAN_5371 and MXAN_2034 and MXAN_6608 and MXAN_5549 and MXAN_6987 and MXAN_7157. Rhea 31122; KEGG R04204; MetaNetX MNXR97894.
- Dimethylacryloyl-CoA + FADH2 -> FAD + H+ + Isovaleryl-CoA in the cytosol. 3-Methylbutanoyl-CoA:(acceptor) 2,3-oxidoreductase (EC 1.3.99.3, 1.3.99.10, 1.3.8.4), encoded by MXAN_3760. Rhea 31066; KEGG R04095; MetaNetX MNXR95318.
- Succinyl-CoA -> L-methylmalonyl-CoA in the cytosol. (R)-Methylmalonyl-CoA CoA-carbonylmutase [c] (EC 5.4.99.2), encoded by MXAN_2264 and MXAN_2263 and MXAN_2261. Rhea 22891; KEGG R00833; MetaNetX MNXR101661.
- Dimethylacryloyl-CoA + ATP + H2CO3 -> 3-Methylglutaconyl-CoA + ADP + H+ + Phosphate in the cytosol. 3-Methylcrotonoyl-CoA:carbon-dioxide ligase (ADP-forming) (EC 6.4.1.4), encoded by MXAN_3759. Rhea 13592, 13590; KEGG R04138; MetaNetX MNXR101411.